# Cardiolipin Biosynthesis CL(18:1(9Z)/16:1(9Z)/22:5(4Z,7Z,10Z,13Z,16Z)/22:5(7Z,10Z,13Z,16Z,19Z)) (SMP0079141, PW080157)

Organism: Bos taurus
Category: Metabolic

## Description
Cardiolipin (CL) is an important component of the inner mitochondrial membrane where it constitutes about 20% of the total lipid composition. It is essential for the optimal function of numerous enzymes that are involved in mitochondrial energy metabolism. (Wikipedia) Cardiolipin biosynthesis occurs mainly in the mitochondria, but there also exists an alternative synthesis route for CDP-diacylglycerol that takes place in the endoplasmic reticulum. This second route may supplement this pathway. All membrane-localized enzymes are coloured dark green in the image. First, dihydroxyacetone phosphate (or glycerone phosphate) from glycolysis is used by the cytosolic enzyme glycerol-3-phosphate dehydrogenase [NAD(+)] to synthesize sn-glycerol 3-phosphate. Second, the mitochondrial outer membrane enzyme glycerol-3-phosphate acyltransferase esterifies an acyl-group to the sn-1 position of sn-glycerol 3-phosphate to form 1-acyl-sn-glycerol 3-phosphate (lysophosphatidic acid or LPA). Third, the enzyme 1-acyl-sn-glycerol-3-phosphate acyltransferase converts LPA into phosphatidic acid (PA or 1,2-diacyl-sn-glycerol 3-phosphate) by esterifying an acyl-group to the sn-2 position of the glycerol backbone. PA is then transferred to the inner mitochondrial membrane to continue cardiolipin synthesis. Fourth, magnesium-dependent phosphatidate cytidylyltransferase catalyzes the conversion of PA into CDP-diacylglycerol. Fifth, CDP-diacylglycerol--glycerol-3-phosphate 3-phosphatidyltransferase synthesizes phosphatidylglycerophosphate (PGP). Sixth, phosphatidylglycerophosphatase and protein-tyrosine phosphatase dephosphorylates PGP to form phosphatidylglycerol (PG). Last, cardiolipin synthase catalyzes the synthesis of cardiolipin by transferring a phosphatidyl group from a second CDP-diacylglycerol to PG. It requires a divalent metal cation cofactor.

## Steps
1. NADH + Dihydroxyacetone phosphate + Hydrogen Ion => NAD + Glycerol 3-phosphate; catalyst: Glycerol-3-phosphate dehydrogenase [NAD(+)], cytoplasmic (GPD1)
2. Oleoyl-CoA + Glycerol 3-phosphate => Coenzyme A + LPA(18:1(9Z)/0:0); catalyst: Dihydroxyacetone phosphate acyltransferase (GNPAT)
3. LPA(18:1(9Z)/0:0) + Palmitoleyl-CoA => Coenzyme A + PA(18:1(9Z)/16:1(9Z)); catalyst: 1-acyl-sn-glycerol-3-phosphate acyltransferase delta (AGPAT4)
4. Transport: PA(18:1(9Z)/16:1(9Z)) [Mitochondrial Outer Membrane] => PA(18:1(9Z)/16:1(9Z)) [Mitochondrial Inner Membrane]
5. PA(18:1(9Z)/16:1(9Z)) + Cytidine triphosphate => CDP-DG(18:1(9Z)/16:1(9Z)) + Pyrophosphate; catalyst: Phosphatidate cytidylyltransferase 2 (CDS2); EC 2.7.7.41
6. CDP-DG(18:1(9Z)/16:1(9Z)) + Glycerol 3-phosphate => Cytidine monophosphate + PGP(18:1(9Z)/16:1(9Z)); catalyst: CDP-diacylglycerol--glycerol-3-phosphate 3-phosphatidyltransferase, mitochondrial (PGS1); EC 2.7.8.5
7. PGP(18:1(9Z)/16:1(9Z)) + Water => PG(18:1(9Z)/16:1(9Z)) + Phosphate; catalyst: Protein tyrosine phosphatase, mitochondrial 1 (PTPMT1)
8. PG(18:1(9Z)/16:1(9Z)) + CDP-DG(22:5(4Z,7Z,10Z,13Z,16Z)/22:5(7Z,10Z,13Z,16Z,19Z)) => Cytidine monophosphate + CL(18:1(9Z)/16:1(9Z)/22:5(4Z,7Z,10Z,13Z,16Z)/22:5(7Z,10Z,13Z,16Z,19Z)); catalyst: CRLS1 protein (CRLS1)

## Linked pathways
Glycolysis via Dihydroxyacetone phosphate

## Proteins
Glycerol-3-phosphate dehydrogenase [NAD(+)], cytoplasmic (GPD1, Q5EA88); Phosphatidate cytidylyltransferase 2 (CDS2, A0JNC1); Dihydroxyacetone phosphate acyltransferase (GNPAT, A4IF87); CDP-diacylglycerol--glycerol-3-phosphate 3-phosphatidyltransferase, mitochondrial (PGS1, Q2KJ28); CRLS1 protein (CRLS1, A5PJS7); Protein tyrosine phosphatase, mitochondrial 1 (PTPMT1, Q2NKZ7); 1-acyl-sn-glycerol-3-phosphate acyltransferase delta (AGPAT4, Q5E9R2)

## Metabolites
CDP-DG(18:1(9Z)/16:1(9Z)); CDP-DG(22:5(4Z,7Z,10Z,13Z,16Z)/22:5(7Z,10Z,13Z,16Z,19Z)); CL(18:1(9Z)/16:1(9Z)/22:5(4Z,7Z,10Z,13Z,16Z)/22:5(7Z,10Z,13Z,16Z,19Z)); Coenzyme A; Cytidine monophosphate; Cytidine triphosphate; Dihydroxyacetone phosphate; Glycerol 3-phosphate; Hydrogen Ion; LPA(18:1(9Z)/0:0); NAD; NADH; Oleoyl-CoA; PA(18:1(9Z)/16:1(9Z)); PG(18:1(9Z)/16:1(9Z)); PGP(18:1(9Z)/16:1(9Z)); Palmitoleyl-CoA; Phosphate; Pyrophosphate; Water